2-Oxocarboxylic acid metabolism - Marnyiella aurantia
KEGG pathway cbau01210
Organism: Marnyiella aurantia (Prokaryotes > Bacteria > Bacteroidota > Marnyiella)
Projected from a reference pathway through KEGG orthologs, so not all of it need apply to this organism.
Only part of this genome's gene assignments is listed here.
Class: Pathway map

[Reactions]
  N-Acetyl-L-glutamate 5-semialdehyde => N-Acetylornithine. N-Acetylornithine + 2-Oxoglutarate <=> N-Acetyl-L-glutamate 5-semialdehyde + L-Glutamate (R02283, EC 2.6.1.11). Catalysed by acetylornithine/N-succinyldiaminopimelate aminotransferase: H1R16_04445.
  Links 2-Oxoglutarate + L-Phenylalanine and L-Glutamate + Phenylpyruvate. L-Phenylalanine + 2-Oxoglutarate <=> Phenylpyruvate + L-Glutamate (R00694, EC 2.6.1.1). Catalysed by aspartate aminotransferase: H1R16_01550, H1R16_04900.
  Links 2-Oxoglutarate + L-Tyrosine and L-Glutamate + 3-(4-Hydroxyphenyl)pyruvate. L-Tyrosine + 2-Oxoglutarate <=> 3-(4-Hydroxyphenyl)pyruvate + L-Glutamate (R00734, EC 2.6.1.1). Catalysed by aspartate aminotransferase: H1R16_01550, H1R16_04900.
  2-Oxoglutarate => Succinyl-CoA. 2-Oxoglutarate + CoA + NAD+ <=> Succinyl-CoA + CO2 + NADH + H+ (R08549, EC 1.2.1.105). Catalysed by dihydrolipoyl dehydrogenase: lpdA (H1R16_00725), lpdA (H1R16_11445); 2-oxoglutarate dehydrogenase E2 component (dihydrolipoamide succinyltransferase): H1R16_00880.
  2-Oxoadipate => Glutaryl-CoA. 2-Oxoadipate + CoA + NAD+ <=> Glutaryl-CoA + CO2 + NADH + H+ (R01933, EC 1.2.1.-). Catalysed by dihydrolipoyl dehydrogenase: lpdA; 2-oxoglutarate dehydrogenase E2 component (dihydrolipoamide succinyltransferase): H1R16_00880.
  Pyruvate => Acetyl-CoA. Pyruvate + CoA + NAD+ <=> Acetyl-CoA + CO2 + NADH + H+ (R00209, EC 1.2.1.104). Catalysed by pyruvate dehydrogenase E1 component subunit alpha: pdhA (H1R16_01770); pyruvate dehydrogenase E1 component subunit beta: H1R16_04475; dihydrolipoyl dehydrogenase: lpdA; pyruvate dehydrogenase E2 component (dihydrolipoyllysine-residue acetyltransferase): H1R16_01765.
  3-Methyl-2-oxobutanoic acid => 2-Methylpropanoyl-CoA. 3-Methyl-2-oxobutanoic acid + CoA + NAD+ <=> 2-Methylpropanoyl-CoA + CO2 + NADH + H+ (R01210, EC 1.2.1.25). Catalysed by dihydrolipoyl dehydrogenase: lpdA.
  (S)-3-Methyl-2-oxopentanoic acid => (S)-2-Methylbutanoyl-CoA. (S)-3-Methyl-2-oxopentanoic acid + CoA + NAD+ <=> (S)-2-Methylbutanoyl-CoA + CO2 + NADH + H+ (R03171, EC 1.2.1.25). Catalysed by dihydrolipoyl dehydrogenase: lpdA.
  Oxaloacetate <=> L-Aspartate. L-Aspartate + 2-Oxoglutarate <=> Oxaloacetate + L-Glutamate (R00355, EC 2.6.1.1). Catalysed by aspartate aminotransferase: H1R16_01550, H1R16_04900.
  4-Methyl-2-oxopentanoate => 3-Methylbutanoyl-CoA. 4-Methyl-2-oxopentanoate + CoA + NAD+ <=> 3-Methylbutanoyl-CoA + CO2 + NADH + H+ (R01651, EC 1.2.1.25). Catalysed by dihydrolipoyl dehydrogenase: lpdA.

[Modules complete in this genome]
  Citrate cycle, second carbon oxidation, 2-oxoglutarate => oxaloacetate (M00011)
  Pyruvate oxidation, pyruvate => acetyl-CoA (M00307)
